Lactobacillus salivarius strain KLW004 (Tjmoutinho/Lactobacillus): Anthocyanin biosynthesis
Organism: Ligilactobacillus salivarius
6 reactions and 1 gene.
The model file names no subsystems; reactions are grouped by the subsystem or pathway that their identifiers have in BiGG, VMH, KEGG or MetaCyc, so a group may be only a fragment of its pathway.

- 4-Coumaroyl-CoA + Pelargonin ⇌ CoA + Pelargonidin 3-O-beta-D-glucoside 5-O-(6-coumaroyl-beta-D-glucoside) in the cytosol. hydroxycinnamoyl-CoA:anthocyanidin 3,5-diglucoside 5-O-glucoside-6'''-O-hydroxycinnamoyltransferase (EC 2.3.1.153), encoded by 1624__SBML_DOT]SBML_DOT__peg_._1208.
- Caffeoyl-CoA + Cyanin ⇌ CoA + Cyanidin 3-glucoside 5-caffeoylglucoside in the cytosol. hydroxycinnamoyl-CoA:anthocyanidin 3,5-diglucoside 5-O-glucoside-6'''-O-hydroxycinnamoyltransferase (EC 2.3.1.153), encoded by 1624__SBML_DOT]SBML_DOT__peg_._1208.
- Caffeoyl-CoA + Delphin ⇌ CoA + Delphinidin 3-glucoside 5-caffoyl-glucoside in the cytosol. hydroxycinnamoyl-CoA:anthocyanidin 3,5-diglucoside 5-O-glucoside-6'''-O-hydroxycinnamoyltransferase (EC 2.3.1.153), encoded by 1624__SBML_DOT]SBML_DOT__peg_._1208.
- 4-Coumaroyl-CoA + Delphin ⇌ CoA + Delphinidin 3-O-beta-D-glucoside 5-O-(6-coumaroyl-beta-D-glucoside) in the cytosol. hydroxycinnamoyl-CoA:anthocyanidin 3,5-diglucoside 5-O-glucoside-6'''-O-hydroxycinnamoyltransferase (EC 2.3.1.153), encoded by 1624__SBML_DOT]SBML_DOT__peg_._1208.
- Caffeoyl-CoA + Pelargonin ⇌ CoA + Pelargonidin 3-glucoside 5-caffeoylglucoside in the cytosol. hydroxycinnamoyl-CoA:anthocyanidin 3,5-diglucoside 5-O-glucoside-6'''-O-hydroxycinnamoyltransferase (EC 2.3.1.153), encoded by 1624__SBML_DOT]SBML_DOT__peg_._1208.
- 4-Coumaroyl-CoA + Cyanin ⇌ CoA + Cyanidin 3-O-beta-D-glucoside 5-O-(6-coumaroyl-beta-D-glucoside) in the cytosol. hydroxycinnamoyl-CoA:anthocyanidin 3,5-diglucoside 5-O-glucoside-6'''-O-hydroxycinnamoyltransferase (EC 2.3.1.153), encoded by 1624__SBML_DOT]SBML_DOT__peg_._1208.